Path2Models BMID000000141822: Toluene degradation
Organism: Delftia acidovorans (strain DSM 14801 / SPH-1)
9 reactions and 26 genes.
The model assigns no subsystems; reactions are grouped by the KEGG pathway of their KEGG reaction, so a group may be only a fragment of its pathway. Arrows are two-way because the pipeline did not curate directions.

reaction | equation | compartment | EC | gene rule | PMID
MNXR59822_i: 4-Methylmuconolactone lyase (decyclizing) | H(+) + 3-methyl-cis,cis-muconate <=> 4-carboxylatomethyl-4-methylbut-2-en-1,4-olide(1-) | intracellular | 5.5.1.1, 5.5.1.7 | DACI_RS09310 [Daci_1870] | -
MNXR59821_i: 4-Methylcatechol:oxygen 1,2-oxidoreductase(decyclizing) | 2 H(+) + 3-methyl-cis,cis-muconate <=> dioxygen + 4-methylcatechol | intracellular | 1.13.11.1 | DACI_RS09295 [Daci_1867] or DACI_RS15700 [Daci_3128] | -
MNXR7592_i: toluene,NADH:oxygen oxidoreductase (1,2-hydroxylating) | H(+) + NADH(2-) + dioxygen + toluene <=> toluene-cis-1,2-dihydrodiol + NAD(+) | intracellular | 1.14.12.11 | DACI_RS11770 [Daci_2353] | -
MNXR15357_i: Toluene,NADPH:oxogen oxidoreductase (3-hydroxylating) | H2O + 3-phenylphenol + NADP(+) <=> H(+) + dioxygen + NADPH + toluene | intracellular | 1.14.13.- | tolQ [Daci_2463] | -
MNXR58015_i: dienelactone hydrolase | H2O + 3-Chloro-2-methyldienelactone <=> H(+) + 3-chloro-2-methyl-maleylacetate | intracellular | 3.1.1.45 | DACI_RS01865 [Daci_0373] or DACI_RS08925 [Daci_1793] or DACI_RS26910 [Daci_5324] | -
MNXR10797_i: dienelactone hydrolase | H2O + 2-chloro-5-methyl-dienelactone <=> H(+) + 2-chloro-5-methyl-maleylacetate | intracellular | 3.1.1.-, 3.1.1.45 | DACI_RS01865 [Daci_0373] or DACI_RS08925 [Daci_1793] or DACI_RS26910 [Daci_5324] | -
MNXR61069_i: muconate cycloisomerase | H(+) + 3-methyl-cis,cis-muconate <=> 4-carboxylatomethyl-3-methylbut-2-en-1,4-olide(1-) | intracellular | 5.5.1.1 | DACI_RS09310 [Daci_1870] | -
MNXR18705_i: 3-methyl-5-oxo-2,5-dihydrofuran-2-acetate delta3-delat2-isomerase | 4-carboxylatomethyl-3-methylbut-2-en-1,4-olide(1-) <=> 4-methyl-3-oxoadipate-enol-lactone | intracellular | 5.3.3.-, 5.3.3.4, 5.5.1.- | MetaCyc_GHK3_1890_MONOMER | -
MNXR16220_i: R05599 | H2O + (E)-2-benzylidenesuccinyl-CoA(5-) <=> 2-carboxymethyl-3-hydroxyphenylpropionyl-CoA | intracellular | 4.2.1.- | MetaCyc_GHK3_26_MONOMER or MetaCyc_GHK3_90_MONOMER or MetaCyc_GHK3_194_MONOMER or MetaCyc_GHK3_575_MONOMER or MetaCyc_GHK3_820_MONOMER or MetaCyc_GHK3_1216_MONOMER or MetaCyc_GHK3_1362_MONOMER or MetaCyc_GHK3_1416_MONOMER or MetaCyc_GHK3_1550_MONOMER or MetaCyc_GHK3_1780_MONOMER or MetaCyc_GHK3_2415_MONOMER or MetaCyc_GHK3_2808_MONOMER or MetaCyc_GHK3_3819_MONOMER or MetaCyc_GHK3_4522_MONOMER or MetaCyc_GHK3_4889_MONOMER or MetaCyc_GHK3_4896_MONOMER or MetaCyc_GHK3_6056_MONOMER | -

Genes: DACI_RS11770, DACI_RS09310, DACI_RS09295, DACI_RS15700, DACI_RS01865, DACI_RS08925, DACI_RS26910, tolQ, MetaCyc_GHK3_26_MONOMER, MetaCyc_GHK3_90_MONOMER, MetaCyc_GHK3_194_MONOMER, MetaCyc_GHK3_575_MONOMER, MetaCyc_GHK3_820_MONOMER, MetaCyc_GHK3_1216_MONOMER, MetaCyc_GHK3_1362_MONOMER, MetaCyc_GHK3_1416_MONOMER, MetaCyc_GHK3_1550_MONOMER, MetaCyc_GHK3_1780_MONOMER, MetaCyc_GHK3_2415_MONOMER, MetaCyc_GHK3_2808_MONOMER, MetaCyc_GHK3_3819_MONOMER, MetaCyc_GHK3_4522_MONOMER, MetaCyc_GHK3_4889_MONOMER, MetaCyc_GHK3_4896_MONOMER, MetaCyc_GHK3_6056_MONOMER, MetaCyc_GHK3_1890_MONOMER